One subsystem of blankName (saracardoso/Metabolic_Models), a genome-scale metabolic model of Homo sapiens: 104 reactions and 138 genes.

1. MAR03998, EC 3.6.1.5, 3.6.1.6
   ADP + H2O => AMP + H+ + Pi  (cytosol)
   Genes: ENTPD2 or ENTPD1 or ENTPD3 or CANT1 or ENTPD5 or ENTPD8 or ENTPD4 or ENTPD6
   Evidence: PMID 11278936 Closed in the default model.

2. MAR04000, EC 4.6.1.1, 4.6.1.2
   ATP => cAMP + PPi  (cytosol)
   Genes: (GUCY1B1 and GUCY1A1) or GUCY2C or ADCY2 or GUCY2F or ADCY7 or ADCY4 or GUCY2D or ADCY3 or ADCY10 or GUCY1A2 or ADCY8 or NPR2 or ADCY9 or ADCY1 or NPR1 or ADCY5 or ADCY6
   Evidence: PMID 10966920, 15659711

3. MAR04014, EC 3.1.4.17
   cAMP + H2O => AMP + H+  (cytosol)
   Genes: PDE4A or PDE8A or PDE6C or PDE4C or PDE10A or PDE8B or PDE4D or PDE1A or PDE1B or PDE11A or PDE6A or PDE6B or IL18BP or PDE5A or PDE6H or PDE3B or PDE1C or PDE6D or PDE9A or PDE7B or PDE3A or PDE4B or PDE6G or PDE2A or PDE7A
   Evidence: PMID 10441464, 11368177, 14604994, 17324123, 3007144 Closed in the default model.

4. MAR04002, EC 2.7.4.3
   2 ADP => AMP + ATP  (cytosol)
   Genes: AK2 or AK6 or AK1 or AK7 or AK3 or AK5 or AK9 or AK4 or AK8 or TAF9
   Evidence: PMID 16798851, 1969292, 211388, 6182143, 6244157 Closed in the default model.

5. MAR04004, EC 2.7.4.3
   2 ADP => AMP + ATP  (mitochondria)
   Genes: AK2 or AK6 or AK1 or AK7 or AK3 or AK5 or AK9 or AK4 or AK8 or TAF9
   Evidence: PMID 16798851, 1969292, 211388, 6182143, 6244157 Closed in the default model.

6. MAR04010, EC 3.1.3.5
   AMP + H2O => adenosine + Pi  (cytosol)
   Genes: ACP3 or NT5C2 or NT5C1A or NT5C3A or NT5C or NT5E or NT5C3B or RBAK or NT5C1B or NT5M or NT5C1B-RDH14
   Evidence: PMID 1550832 Closed in the default model.

7. MAR04012, EC 2.7.1.20, 2.7.1.74
   adenosine + ATP => ADP + AMP + H+  (cytosol)
   Genes: ADK or DCK
   Evidence: PMID 132087, 3030413, 6315069

8. MAR04481, EC 3.5.4.4
   adenosine + H2O => inosine + NH3  (cytosol)
   Genes: ADA2 or ADA
   Evidence: PMID 15016824

9. MAR04574, EC 2.4.2.1
   inosine + Pi <=> hypoxanthine + ribose-1-phosphate  (cytosol)
   Genes: PNP
   Evidence: PMID 2301, 37803

10. MAR04418, EC 2.4.2.8
   IMP + PPi <=> hypoxanthine + PRPP  (cytosol)
   Genes: HPRT1
   Evidence: PMID 16861950

11. MAR04519, EC 1.17.1.4
   H2O + hypoxanthine + NAD+ => H+ + NADH + xanthine  (cytosol)
   Genes: XDH
   Evidence: PMID 2713424, 8248161 Closed in the default model.

12. MAR04646, EC 1.17.1.4
   H2O + NAD+ + xanthine => H+ + NADH + urate  (cytosol)
   Genes: XDH
   Evidence: PMID 11246119, 12632927 Closed in the default model.

13. MAR06602, EC 1.11.1.7
   H2O2 + urate <=> alloxan + 2 H+ + urea  (cytosol)
   Genes: PRDX6 or EPX or PXDN or PXDNL or LPO
   Evidence: PMID 10600166

14. MAR06611, EC 1.7.3.3
   H2O + O2 + urate <=> 5-hydroxyisourate + H2O2  (cytosol)

15. MAR06610
   5-hydroxyisourate + H2O => allantoin + CO2  (cytosol)
   Evidence: PMID 8248161, 11342423

16. RE2591C, EC 2.5.1.18
   urate => H+ + urate radical  (cytosol)
   Evidence: PMID 8325534 Closed in the default model.

17. MAR06605
   H2O + urate radical => hydroxide + urate  (cytosol)
   Evidence: PMID 8325534 Closed in the default model.

18. MAR06606
   ascorbate + urate radical => monodehydroascorbate + urate  (cytosol)
   Evidence: PMID 8325534 Closed in the default model.

19. MAR06607
   H2O + urate radical => hydroxyl radical + urate  (cytosol) Closed in the default model.

20. MAR04649, EC 1.17.3.2
   H2O + O2 + xanthine => H2O2 + urate  (cytosol)
   Genes: XDH
   Evidence: PMID 16087479, 1643670, 16756494, 18600557, 8343533 Closed in the default model.

21. MAR04663, EC 2.4.2.1
   Pi + xanthosine <=> ribose-1-phosphate + xanthine  (cytosol)
   Genes: PNP
   Evidence: PMID 2301, 37803

22. MAR04651, EC 2.4.2.15, 2.4.2.1
   guanosine + Pi <=> guanine + ribose-1-phosphate  (cytosol)
   Genes: PNP
   Evidence: PMID 2301, 37803

23. MAR04452, EC 2.4.2.8
   GMP + PPi <=> guanine + PRPP  (cytosol)
   Genes: HPRT1
   Evidence: PMID 15178494, 17081813, 7402756

24. MAR04518, EC 3.5.4.3
   guanine + H2O => NH3 + xanthine  (cytosol)
   Genes: GDA
   Evidence: PMID 10348987, 14342518, 16742482, 4821397, 4822729, 950009 Closed in the default model.

25. MAR04664, EC 2.4.2.22
   PRPP + xanthine => PPi + xanthosine-5-phosphate  (cytosol)
   Genes: HPRT1

26. MAR04046, EC 6.3.5.2
   ATP + glutamine + H2O + xanthosine-5-phosphate => AMP + glutamate + GMP + 2 H+ + PPi  (cytosol)
   Genes: GMPS
   Evidence: PMID 3436958, 6260205, 8089153

27. MAR04020, EC 2.7.4.8
   ADP + GDP <=> ATP + GMP  (cytosol)
   Genes: GUK1
   Evidence: PMID 8663313

28. MAR04419, EC 1.7.1.7
   GMP + H+ + NADPH => IMP + NADP+ + NH3  (cytosol)
   Genes: GMPR2 or GMPR
   Evidence: PMID 12009299, 12669231 Closed in the default model.

29. MAR04038, EC 3.5.4.10
   FAICAR <=> H2O + IMP  (cytosol)
   Genes: ATIC
   Evidence: PMID 8567683, 9332377

30. MAR04040, EC 1.1.1.205
   H2O + IMP + NAD+ => H+ + NADH + xanthosine-5-phosphate  (cytosol)
   Genes: IMPDH1 or IMPDH2
   Evidence: PMID 4371273

31. MAR04453, EC 6.3.4.1
   ATP + NH3 + xanthosine-5-phosphate => AMP + GMP + H+ + PPi  (cytosol)
   Genes: GMPS
   Evidence: PMID 6260205, 6698284, 7559506, 7706277, 8089153

32. MAR04449, EC 3.1.3.5
   GMP + H2O => guanosine + Pi  (cytosol)
   Genes: ACP3 or NT5C2 or NT5C1A or NT5C3A or NT5C or NT5E or NT5C3B or RBAK or NT5C1B or NT5M or NT5C1B-RDH14
   Evidence: PMID 10899995 Closed in the default model.

33. MAR04705, EC 3.1.3.5
   H2O + xanthosine-5-phosphate => Pi + xanthosine  (cytosol)
   Genes: ACP3 or NT5C2 or NT5C1A or NT5C3A or NT5C or NT5E or NT5C3B or RBAK or NT5C1B or NT5M or NT5C1B-RDH14
   Evidence: PMID 11690631, 17405878, 6284244, 7999131

34. MAR04042, EC 6.3.4.4
   aspartate + GTP + IMP => adenylosuccinate + GDP + 2 H+ + Pi  (cytosol)
   Genes: ADSS2 or ADSS1
   Evidence: PMID 1592113

35. MAR04412, EC 4.3.2.2
   AMP + fumarate <=> adenylosuccinate  (cytosol)
   Genes: TNRC6B or ADSL
   Evidence: PMID 1872474

36. MAR04417, EC 3.1.3.5
   H2O + IMP => inosine + Pi  (cytosol)
   Genes: ACP3 or NT5C2 or NT5C1A or NT5C3A or NT5C or NT5E or NT5C3B or RBAK or NT5C1B or NT5M or NT5C1B-RDH14
   Evidence: PMID 11690631, 7999131 Closed in the default model.

37. Insosine Kinase
   ATP + inosine => ADP + H+ + IMP  (cytosol) Closed in the default model.

38. MAR04603, EC 2.4.2.1, 2.4.2.4
   2-deoxy-D-ribose-1-phosphate + guanine <=> deoxyguanosine + Pi  (cytosol)
   Genes: TYMP or PNP
   Evidence: PMID 2301, 37803

39. MAR04600, EC 2.7.1.113
   ATP + deoxyguanosine => ADP + dGMP + H+  (cytosol)
   Genes: DGUOK
   Evidence: PMID 15748706

40. MAR04602, EC 3.1.3.5
   dGMP + H2O => deoxyguanosine + Pi  (cytosol)
   Genes: ACP3 or NT5C2 or NT5C1A or NT5C3A or NT5C or NT5E or NT5C3B or RBAK or NT5C1B or NT5M or NT5C1B-RDH14
   Evidence: PMID 11690631, 17405878, 6284244, 7999131 Closed in the default model.

41. MAR05353, EC 2.7.4.8
   ADP + dGDP <=> ATP + dGMP  (cytosol)
   Genes: GUK1
   Evidence: PMID 164875, 211390, 3024975, 4307347, 5552394

42. MAR04085, EC 2.4.2.7
   AMP + PPi <=> adenine + PRPP  (cytosol)
   Genes: APRT
   Evidence: PMID 6778226, 692402

43. MAR04695, EC 2.4.2.1, 2.4.2.4
   2-deoxy-D-ribose-1-phosphate + adenine <=> deoxyadenosine + Pi  (cytosol)
   Genes: TYMP or PNP
   Evidence: PMID 2301, 37803

44. MAR04694, EC 3.5.4.4
   deoxyadenosine + H2O => deoxyinosine + NH3  (cytosol)
   Genes: ADA2 or ADA
   Evidence: PMID 12381379, 4625871, 9388

45. MAR04709, EC 2.4.2.1, 2.4.2.4
   2-deoxy-D-ribose-1-phosphate + hypoxanthine <=> deoxyinosine + Pi  (cytosol)
   Genes: TYMP or PNP
   Evidence: PMID 2301, 37803

46. MAR09797
   adenine + H2O => hypoxanthine + NH3  (cytosol) Closed in the default model.

47. MAR04520, EC 1.17.3.2
   H2O + hypoxanthine + O2 => H2O2 + xanthine  (cytosol)
   Genes: XDH
   Evidence: PMID 11993848, 1643670, 3010873, 8343533 Closed in the default model.

48. MAR04406, EC 2.4.2.14
   glutamine + H2O + PRPP => 5-phosphoribosylamine + glutamate + PPi  (cytosol)
   Genes: PPAT
   Evidence: PMID 447621, 8380692

49. MAR04799, EC 6.3.4.13
   5-phosphoribosylamine + ATP + glycine => ADP + GAR + H+ + Pi  (cytosol)
   Genes: GART
   Evidence: PMID 8299947

50. Adenosine Kinase
   adenosine + GTP => AMP + GDP + H+  (cytosol)
   Evidence: PMID 16816105, 17403938 Closed in the default model.

51. Adenosine Kinase
   adenosine + dGTP => AMP + dGDP + H+  (cytosol)
   Evidence: PMID 16816105, 17403938 Closed in the default model.

52. MAR04573, EC 2.7.1.40
   dGDP + H+ + PEP => dGTP + pyruvate  (cytosol)
   Genes: PKM or PKLR
   Evidence: PMID 1009117, 7154942

53. MAR04570, EC 2.7.4.6
   ADP + dGTP => ATP + dGDP  (cytosol)
   Genes: NME1-NME2 or NME3 or NME4 or NME5 or NME7 or NME6 or NME1 or NME2
   Evidence: PMID 11768308, 2546816, 2832402 Closed in the default model.

54. MAR04081, EC 3.1.3.5
   AMP + H2O => adenosine + Pi  (extracellular)
   Genes: ACP3 or NT5C2 or NT5C1A or NT5C3A or NT5C or NT5E or NT5C3B or RBAK or NT5C1B or NT5M or NT5C1B-RDH14
   Evidence: PMID 1550832 Closed in the default model.

55. MAR04482, EC 3.5.4.4
   adenosine + H2O => inosine + NH3  (extracellular)
   Genes: ADA2 or ADA
   Evidence: PMID 15016824

56. MAR04082, EC 3.1.3.5
   AMP + H2O => adenosine + Pi  (mitochondria)
   Genes: ACP3 or NT5C2 or NT5C1A or NT5C3A or NT5C or NT5E or NT5C3B or RBAK or NT5C1B or NT5M or NT5C1B-RDH14
   Evidence: PMID 1550832

57. MAR04022, EC 4.6.1.1, 4.6.1.2
   GTP => cGMP + PPi  (cytosol)
   Genes: (GUCY1B1 and GUCY1A1) or GUCY2C or ADCY2 or GUCY2F or ADCY7 or ADCY4 or GUCY2D or ADCY3 or ADCY10 or GUCY1A2 or ADCY8 or NPR2 or ADCY9 or ADCY1 or NPR1 or ADCY5 or ADCY6
   Evidence: PMID 11952099

58. MAR04048, EC 3.1.4.17, 3.1.4.35
   cGMP + H2O => GMP + H+  (cytosol)
   Genes: PDE4A or PDE8A or PDE6C or PDE4C or PDE10A or PDE8B or PDE4D or PDE1A or PDE1B or PDE11A or PDE6A or PDE6B or IL18BP or PDE5A or PDE6H or PDE3B or PDE1C or PDE6D or PDE9A or PDE7B or PDE3A or PDE4B or PDE6G or PDE2A or PDE7A
   Evidence: PMID 14604994 Closed in the default model.

59. MAR04080, EC 3.5.4.17, 3.5.4.6
   AMP + H2O => IMP + NH3  (cytosol)
   Genes: AMPD2 or AMPD1 or AMPD3
   Evidence: PMID 12482028, 7034783 Closed in the default model.

60. MAR04086, EC 2.4.2.7
   AMP + PPi <=> adenine + PRPP  (extracellular)
   Genes: APRT
   Evidence: PMID 6778226, 692402

61. MAR04134, EC 3.6.1.5, 3.6.1.6, 3.6.1.42
   GDP + H2O => GMP + H+ + Pi  (extracellular)
   Genes: ENTPD2 or ENTPD1 or ENTPD3 or CANT1 or ENTPD5 or ENTPD8 or ENTPD4 or ENTPD6
   Evidence: PMID 8529670

62. MAR04450, EC 3.1.3.5
   GMP + H2O => guanosine + Pi  (extracellular)
   Genes: ACP3 or NT5C2 or NT5C1A or NT5C3A or NT5C or NT5E or NT5C3B or RBAK or NT5C1B or NT5M or NT5C1B-RDH14
   Evidence: PMID 10899995

63. MAR04135, EC 2.7.4.8
   ADP + GDP <=> ATP + GMP  (mitochondria)
   Genes: GUK1
   Evidence: PMID 8663313

64. MAR04451, EC 2.7.1.73
   ADP + GMP + H+ => ATP + guanosine  (mitochondria)

65. MAR04168, EC 3.6.1.19, 3.6.1.8
   GTP + H2O => GMP + H+ + PPi  (cytosol)
   Genes: ITPA
   Evidence: PMID 11278832, 4310599

66. MAR04171, EC 2.7.1.40
   GDP + H+ + PEP => GTP + pyruvate  (cytosol)
   Genes: PKM or PKLR
   Evidence: PMID 1009117, 7154942

67. MAR04290, EC 3.6.1.5
   H2O + ITP => H+ + IDP + Pi  (extracellular)
   Genes: ENTPD1 or ENTPD3 or ENTPD8
   Evidence: PMID 15652174, 16752921, 17095758 Closed in the default model.

68. MAR04486, EC 2.7.1.1
   glucose + ITP => glucose-6-phosphate + H+ + IDP  (cytosol)
   Genes: HKDC1 or HK1 or HK2 or HK3
   Evidence: PMID 16906315, 7061426, 7150652, 8717435 Closed in the default model.

69. MAR04488, EC 2.7.1.1
   fructose + ITP => fructose-6-phosphate + H+ + IDP  (cytosol)
   Genes: HKDC1 or HK1 or HK2 or HK3
   Evidence: PMID 16906315, 7061426, 7150652, 8717435 Closed in the default model.

70. MAR04492, EC 2.7.1.1
   ITP + mannose => H+ + IDP + mannose-6-phosphate  (cytosol)
   Genes: HKDC1 or HK1 or HK2 or HK3
   Evidence: PMID 16906315, 7061426, 7150652, 8717435 Closed in the default model.

71. MAR04495, EC 2.7.1.1
   glucosamine + ITP => glucosamine-6-phosphate + H+ + IDP  (cytosol)
   Genes: HKDC1 or HK1 or HK2 or HK3
   Evidence: PMID 16906315, 7061426, 7150652, 8717435

72. MAR04611, EC 1.17.4.1
   ATP + thioredoxin => dATP + H2O + oxidized thioredoxin  (cytosol)
   Genes: (RRM2B and TXN2 and RRM1 and RRM2) or (RRM2B and TXN and RRM1 and RRM2)
   Evidence: PMID 6121703, 8074691

73. MAR04487, EC 2.7.1.1
   dATP + glucose => dADP + glucose-6-phosphate + H+  (cytosol)
   Genes: HKDC1 or HK1 or HK2 or HK3
   Evidence: PMID 16906315, 7061426, 7150652, 8717435 Closed in the default model.

74. MAR04421, EC 2.7.1.40
   dADP + H+ + PEP => dATP + pyruvate  (cytosol)
   Genes: PKM or PKLR
   Evidence: PMID 1009117, 7154942

75. MAR04489, EC 2.7.1.1
   dATP + fructose => dADP + fructose-6-phosphate + H+  (cytosol)
   Genes: HKDC1 or HK1 or HK2 or HK3
   Evidence: PMID 16906315, 7061426, 7150652, 8717435 Closed in the default model.

76. MAR04480, EC 2.7.4.11, 2.7.4.3
   ADP + dADP => ATP + dAMP  (cytosol)
   Genes: AK2 or ACADVL or AK6 or ACOX3 or AK1 or ACADM or AK7 or AK3 or ACAD8 or AK5 or AK9 or AK4 or AK8 or ACAD9
   Evidence: PMID 11768308 Closed in the default model.

77. MAR04632, EC 3.1.3.5
   dAMP + H2O => deoxyadenosine + Pi  (cytosol)
   Genes: ACP3 or NT5C2 or NT5C1A or NT5C3A or NT5C or NT5E or NT5C3B or RBAK or NT5C1B or NT5M or NT5C1B-RDH14
   Evidence: PMID 11690631, 17405878, 6284244, 7999131 Closed in the default model.

78. MAR04493, EC 2.7.1.1
   dATP + mannose => dADP + H+ + mannose-6-phosphate  (cytosol)
   Genes: HKDC1 or HK1 or HK2 or HK3
   Evidence: PMID 16906315, 7061426, 7150652, 8717435 Closed in the default model.

79. MAR04496, EC 2.7.1.1
   dATP + glucosamine => dADP + glucosamine-6-phosphate + H+  (cytosol)
   Genes: HKDC1 or HK1 or HK2 or HK3
   Evidence: PMID 16906315, 7061426, 7150652, 8717435 Closed in the default model.

80. MAR04044, EC 2.7.4.6
   ADP + dATP => ATP + dADP  (cytosol)
   Genes: NME1-NME2 or NME3 or NME4 or NME5 or NME7 or NME6 or NME1 or NME2
   Evidence: PMID 11768308 Closed in the default model.

81. MAR04612, EC 1.17.4.1
   ADP + thioredoxin => dADP + H2O + oxidized thioredoxin  (cytosol)
   Genes: (RRM2B and TXN2 and RRM1 and RRM2) or (RRM2B and TXN and RRM1 and RRM2)
   Evidence: PMID 6121703, 8074691

82. MAR04614, EC 1.17.4.1
   GTP + thioredoxin => dGTP + H2O + oxidized thioredoxin  (cytosol)
   Genes: (RRM2B and TXN2 and RRM1 and RRM2) or (RRM2B and TXN and RRM1 and RRM2)
   Evidence: PMID 6121703, 8074691

83. MAR04615, EC 1.17.4.1
   GDP + thioredoxin => dGDP + H2O + oxidized thioredoxin  (cytosol)
   Genes: (RRM2B and TXN2 and RRM1 and RRM2) or (RRM2B and TXN and RRM1 and RRM2)
   Evidence: PMID 6121703, 8074691

84. MAR04617, EC 1.17.4.1
   CTP + thioredoxin => dCTP + H2O + oxidized thioredoxin  (cytosol)
   Genes: (RRM2B and TXN2 and RRM1 and RRM2) or (RRM2B and TXN and RRM1 and RRM2)
   Evidence: PMID 6121703, 8074691

85. MAR04618, EC 1.17.4.1
   thioredoxin + UTP => dUTP + H2O + oxidized thioredoxin  (cytosol)
   Genes: (RRM2B and TXN2 and RRM1 and RRM2) or (RRM2B and TXN and RRM1 and RRM2)
   Evidence: PMID 6121703, 8074691

86. MAR04619, EC 1.17.4.1
   CDP + thioredoxin => dCDP + H2O + oxidized thioredoxin  (cytosol)
   Genes: (RRM2B and TXN2 and RRM1 and RRM2) or (RRM2B and TXN and RRM1 and RRM2)
   Evidence: PMID 6121703, 8074691

87. MAR04621, EC 1.17.4.1
   thioredoxin + UDP => dUDP + H2O + oxidized thioredoxin  (cytosol)
   Genes: (RRM2B and TXN2 and RRM1 and RRM2) or (RRM2B and TXN and RRM1 and RRM2)
   Evidence: PMID 6121703, 8074691

88. MAR04804, EC 4.1.1.21
   5-phosphoribosyl-4-carboxy-5-aminoimidazole + H+ <=> AIR + CO2  (cytosol)
   Genes: PAICS
   Evidence: PMID 4772278

89. MAR04808, EC 6.3.5.3
   ATP + glutamine + H2O + N-formyl-GAR => 5-phosphoribosylformylglycinamidine + ADP + glutamate + H+ + Pi  (cytosol)
   Genes: PFAS
   Evidence: PMID 6722784

90. MAR04802, EC 6.3.3.1
   5-phosphoribosylformylglycinamidine + ATP => ADP + AIR + 2 H+ + Pi  (cytosol)
   Genes: GART
   Evidence: PMID 4084560

91. MAR04810, EC 6.3.2.6
   5-phosphoribosyl-4-carboxy-5-aminoimidazole + aspartate + ATP => ADP + H+ + Pi + SAICAR  (cytosol)
   Genes: PAICS
   Evidence: PMID 17224163

92. MAR04812, EC 4.3.2.2
   AICAR + fumarate <=> SAICAR  (cytosol)
   Genes: TNRC6B or ADSL
   Evidence: PMID 1872474

93. MAR04814, EC 2.1.2.3
   10-formyl-THF + AICAR <=> FAICAR + THF  (cytosol)
   Genes: ATIC
   Evidence: PMID 11381136

94. MAR05301, EC 2.7.1.48
   GTP + uridine => GDP + H+ + UMP  (cytosol)
   Genes: UCK1 or UCK2 or UCKL1

95. MAR06603, EC 1.11.1.7
   H2O2 + urate <=> alloxan + 2 H+ + urea  (extracellular)
   Genes: PRDX6 or EPX or PXDN or PXDNL or LPO
   Evidence: PMID 10600166

96. MAR07144, EC 3.6.1.13, 3.6.1.53
   ADP-ribose + H2O => AMP + 2 H+ + ribose-5-phosphate  (cytosol)
   Genes: TRPM2 or NUDT5 or ADPRM or NUDT9

97. MAR08755, EC 1.17.3.2
   H2O + hypoxanthine + O2 => H2O2 + xanthine  (peroxisome)
   Genes: XDH Closed in the default model.

98. MAR04648, EC 1.17.1.4
   H2O + NAD+ + xanthine => H+ + NADH + urate  (peroxisome)
   Genes: XDH
   Evidence: PMID 11246119, 12632927 Closed in the default model.

99. MAR04650, EC 1.17.3.2
   H2O + O2 + xanthine => H2O2 + urate  (peroxisome)
   Genes: XDH
   Evidence: PMID 16087479, 1643670, 16756494, 18600557, 8343533 Closed in the default model.

100. MAR04016, EC 2.7.4.6
   ADP + GTP => ATP + GDP  (cytosol)
   Genes: NME1-NME2 or NME3 or NME4 or NME5 or NME7 or NME6 or NME1 or NME2
   Evidence: PMID 11768308 Closed in the default model.

101. MAR04018, EC 2.7.4.6
   ADP + GTP => ATP + GDP  (mitochondria)
   Genes: NME1-NME2 or NME3 or NME4 or NME5 or NME7 or NME6 or NME1 or NME2
   Evidence: PMID 11768308 Closed in the default model.

102. MAR04291, EC 2.7.4.6
   ADP + ITP => ATP + IDP  (cytosol)
   Genes: NME1-NME2 or NME3 or NME4 or NME5 or NME7 or NME6 or NME1 or NME2
   Evidence: PMID 11768308 Closed in the default model.

103. MAR04420, EC 2.7.4.6
   ADP + dATP => ATP + dADP  (mitochondria)
   Genes: NME1-NME2 or NME3 or NME4 or NME5 or NME7 or NME6 or NME1 or NME2
   Evidence: PMID 11768308 Closed in the default model.

104. MAR04572, EC 2.7.4.6
   ADP + dGTP => ATP + dGDP  (mitochondria)
   Genes: NME1-NME2 or NME3 or NME4 or NME5 or NME7 or NME6 or NME1 or NME2
   Evidence: PMID 11768308, 2546816, 2832402

Genes: ENTPD2, ENTPD1, ENTPD3, CANT1, ENTPD5, ENTPD8, ENTPD4, ENTPD6, GUCY1B1, GUCY1A1, GUCY2C, ADCY2, GUCY2F, ADCY7, ADCY4, GUCY2D, ADCY3, ADCY10, GUCY1A2, ADCY8, NPR2, ADCY9, ADCY1, NPR1, ADCY5, ADCY6, AK2, AK6, AK1, AK7, AK3, AK5, AK9, AK4, AK8, TAF9, ACP3, NT5C2, NT5C1A, NT5C3A, NT5C, NT5E, NT5C3B, RBAK, NT5C1B, NT5M, NT5C1B-RDH14, ADK, DCK, PDE4A, PDE8A, PDE6C, PDE4C, PDE10A, PDE8B, PDE4D, PDE1A, PDE1B, PDE11A, PDE6A, PDE6B, IL18BP, PDE5A, PDE6H, PDE3B, PDE1C, PDE6D, PDE9A, PDE7B, PDE3A, PDE4B, PDE6G, PDE2A, PDE7A, GUK1, ATIC, IMPDH1, IMPDH2, ADSS2, ADSS1, GMPS, AMPD2, AMPD1, AMPD3, APRT, ITPA, PKM, PKLR, PPAT, TNRC6B, ADSL, HPRT1, GMPR2, GMPR, ACADVL, ACOX3, ACADM, ACAD8, ACAD9, ADA2, ADA, HKDC1, HK1, HK2, HK3, GDA, XDH, PNP, DGUOK, TYMP, RRM2B, TXN2, RRM1, RRM2, TXN, GART, PAICS, PFAS, UCK1, UCK2, UCKL1, PRDX6, EPX, PXDN, PXDNL, LPO, TRPM2, NUDT5, ADPRM, NUDT9, NME1-NME2, NME3, NME4, NME5, NME7, NME6, NME1, NME2

Subsystem: Purine metabolism